purine deoxyribonucleosides salvage in Turicibacter sanguinis
Subsystem of Generated by homology with MetaCyc database (JunGeng/Microbiota-D3), a genome-scale metabolic model of Turicibacter sanguinis. It holds 3 reactions and 3 genes.

1. dGMP kinase;deoxyguanylate kinase (GMKALT-RXN), EC 2.7.4.13, 2.7.4.12
   ATP + dGMP <=> ADP + dGDP  (system)
   Genes: WP_055242092.1
   Rhea 12698; KEGG R02090

2. dGDP kinase (DGDPKIN-RXN), EC 2.7.4.6
   ATP + dGDP => ADP + dGTP  (system)
   Genes: WP_055242991.1
   Rhea 27691; KEGG R01857

3. 2'-deoxyadenosine kinase;2'-deoxyadenosine kinase (ATP) (DEOXYADENOSINE-KINASE-RXN), EC 2.7.1.74, 2.7.1.76, 2.7.1.145
   ATP + 2'-deoxyadenosine => ADP + dAMP + H+  (system)
   Genes: WP_055277508.1
   Rhea 23453; KEGG R02089

Genes: WP_055242092.1, WP_055242991.1, WP_055277508.1